bin_151 (hariszaf/microbetag): Cell Envelope Biosynthesis
Organism: an organism or community that the file does not name
30 reactions and 21 genes.
The model file names no subsystems; reactions are grouped by the subsystem or pathway that their identifiers have in BiGG, VMH, KEGG or MetaCyc, so a group may be only a fragment of its pathway.

1. 3-hydroxyacyl-[acyl-carrier-protein] dehydratase (n-C8:0) (3HAD80), EC 2.3.1.-, 2.3.1.85, 2.3.1.86, 4.2.1.58, 4.2.1.59, 4.2.1.61
   (R)-3-Hydroxyoctanoyl-[acyl-carrier protein] -> H2O + Trans-Oct-2-enoyl-[acyl-carrier protein]  (cytosol)
   Genes: bin_151_peg_1112

2. Enoyl-[acyl-carrier-protein] reductase (NADH) (n-C8:0) (EAR80x), EC 2.3.1.-
   H+ + Nicotinamide adenine dinucleotide - reduced + Trans-Oct-2-enoyl-[acyl-carrier protein] -> Nicotinamide adenine dinucleotide + Octanoyl-ACP (n-C8:0ACP)  (cytosol)
   Genes: bin_151_peg_1298

3. Fatty-acyl-ACP hydrolase (FA80ACPHi), EC 3.1.2.21
   H2O + Octanoyl-ACP (n-C8:0ACP) -> Acyl carrier protein + H+ + Octanoate (n-C8:0)  (cytosol)

4. Acyl-[acyl-carrier-protein] synthetase  (n-C16:1) (AACPS4)
   Acyl carrier protein + ATP + Hexadecenoate (n-C16:1) -> AMP + Cis-hexadec-9-enoyl-[acyl-carrier protein] (n-C16:1) + Diphosphate  (cytosol)

5. Acyl-[acyl-carrier-protein] synthetase  (n-C12:0) (AACPS7), EC 6.2.1.
   Acyl carrier protein + ATP + Dodecanoate (n-C12:0) -> AMP + Dodecanoyl-ACP (n-C12:0ACP) + Diphosphate  (cytosol)

6. D-alanine-D-alanine ligase (reversible) (ALAALAr), EC 6.3.2.4
   2 D-Alanine + ATP <-> ADP + D-Alanyl-D-alanine + H+ + Phosphate  (cytosol)
   Genes: bin_151_peg_919

7. UDP-N-acetylmuramoyl-L-alanyl-D-glutamyl-meso-2,6-diaminopimeloyl-D-alanyl-D-alanine synthetase (UGMDDS), EC 6.3.2.10
   D-Alanyl-D-alanine + ATP + UDP-N-acetylmuramoyl-L-alanyl-D-gamma-glutamyl-meso-2,6-diaminopimelate -> ADP + H+ + Phosphate + UDP-N-acetylmuramoyl-L-alanyl-D-glutamyl-meso-2,6-diaminopimeloyl-D-alanyl-D-alanine  (cytosol)
   Genes: bin_151_peg_1203

8. Phospho-N-acetylmuramoyl-pentapeptide-transferase (meso-2,6-diaminopimelate) (PAPPT3), EC 2.7.8.13
   Undecaprenyl phosphate + UDP-N-acetylmuramoyl-L-alanyl-D-glutamyl-meso-2,6-diaminopimeloyl-D-alanyl-D-alanine -> Undecaprenyl-diphospho-N-acetylmuramoyl-L-alanyl-D-glutamyl-meso-2,6-diaminopimeloyl-D-alanyl-D-alanine + UMP  (cytosol)
   Genes: bin_151_peg_1204

9. UDP-N-acetylglucosamine-N-acetylmuramyl-(pentapeptide)pyrophosphoryl-undecaprenol N-acetylglucosamine transferase (UAGPT3), EC 2.4.1.227
   UDP-N-acetyl-D-glucosamine + Undecaprenyl-diphospho-N-acetylmuramoyl-L-alanyl-D-glutamyl-meso-2,6-diaminopimeloyl-D-alanyl-D-alanine -> H+ + Undecaprenyl-diphospho-N-acetylmuramoyl-(N-acetylglucosamine)-L-ala-D-glu-meso-2,6-diaminopimeloyl-D-ala-D-ala + UDP  (cytosol)
   Genes: bin_151_peg_969

10. Ethanolamine ammonia-lyase (ETHAAL), EC 4.3.1.7
   Ethanolamine -> Acetaldehyde + Ammonium  (cytosol)

11. Fatty-acyl-ACP hydrolase (FA141ACPHi), EC 3.1.2.14
   H2O + Cis-tetradec-7-enoyl-[acyl-carrier protein] (n-C14:1) -> Acyl carrier protein + H+ + Tetradecenoate (n-C14:1)  (cytosol)

12. Fatty-acid-CoA thioesterase (dodecanoate) (FACOAE120), EC 3.1.2.2
   Dodecanoyl-CoA (n-C12:0CoA) + H2O -> Coenzyme A + Dodecanoate (n-C12:0) + H+  (cytosol)

13. Fatty-acid-CoA ligase (tetradecenoate transport via vectoral Co-A coupling) (FACOAL141t2pp)
   ATP [cytosol] + Coenzyme A [cytosol] + H+ [periplasm] + Tetradecenoate (n-C14:1) [periplasm] -> AMP [cytosol] + H+ [cytosol] + Diphosphate [cytosol] + Tetradecenoyl-CoA (n-C14:1CoA) [cytosol]

14. Fatty-acid-CoA thioesterase (tetradecenoate) (FACOAE141)
   H2O + Tetradecenoyl-CoA (n-C14:1CoA) -> Coenzyme A + H+ + Tetradecenoate (n-C14:1)  (cytosol)

15. Fatty-acid-CoA ligase (hexadecenoate transport via vectoral Co-A coupling) (FACOAL161t2pp)
   ATP [cytosol] + Coenzyme A [cytosol] + H+ [periplasm] + Hexadecenoate (n-C16:1) [periplasm] -> AMP [cytosol] + H+ [cytosol] + Hexadecenoyl-CoA (n-C16:1CoA) [cytosol] + Diphosphate [cytosol]

16. Fatty-acid-CoA thioesterase (hexadecenoate) (FACOAE161)
   H2O + Hexadecenoyl-CoA (n-C16:1CoA) -> Coenzyme A + H+ + Hexadecenoate (n-C16:1)  (cytosol)

17. Glucosamine-1-phosphate N-acetyltransferase (G1PACT), EC 2.3.1.157, 2.3.1.4
   Acetyl-CoA + D-Glucosamine 1-phosphate -> N-Acetyl-D-glucosamine 1-phosphate + Coenzyme A + H+  (cytosol)
   Genes: bin_151_peg_69

18. UDP-N-acetylglucosamine diphosphorylase (UAGDP), EC 2.7.7.23
   N-Acetyl-D-glucosamine 1-phosphate + H+ + UTP -> Diphosphate + UDP-N-acetyl-D-glucosamine  (cytosol)
   Genes: bin_151_peg_69

19. UDP-N-acetylglucosamine 1-carboxyvinyltransferase (UAGCVT), EC 2.5.1.7
   Phosphoenolpyruvate + UDP-N-acetyl-D-glucosamine -> Phosphate + UDP-N-acetyl-3-O-(1-carboxyvinyl)-D-glucosamine  (cytosol)
   Genes: bin_151_peg_1115

20. UDP-N-acetylenolpyruvoylglucosamine reductase (UAPGR), EC 1.3.1.98
   H+ + Nicotinamide adenine dinucleotide phosphate - reduced + UDP-N-acetyl-3-O-(1-carboxyvinyl)-D-glucosamine -> Nicotinamide adenine dinucleotide phosphate + UDP-N-acetylmuramate  (cytosol)
   Genes: bin_151_peg_2455

21. UDP-N-acetylmuramoyl-L-alanine synthetase (UAMAS), EC 6.3.2.8
   L-Alanine + ATP + UDP-N-acetylmuramate -> ADP + H+ + Phosphate + UDP-N-acetylmuramoyl-L-alanine  (cytosol)
   Genes: bin_151_peg_721

22. UDP-N-acetylmuramoyl-L-alanyl-D-glutamate synthetase (UAMAGS), EC 6.3.2.9
   ATP + D-Glutamate + UDP-N-acetylmuramoyl-L-alanine -> ADP + H+ + Phosphate + UDP-N-acetylmuramoyl-L-alanyl-D-glutamate  (cytosol)
   Genes: bin_151_peg_1205 or bin_151_peg_1627

23. UDP-N-acetylmuramoyl-L-alanyl-D-glutamyl-meso-2,6-diaminopimelate synthetase (UAAGDS), EC 6.3.2.13
   Meso-2,6-Diaminoheptanedioate + ATP + UDP-N-acetylmuramoyl-L-alanyl-D-glutamate -> ADP + H+ + Phosphate + UDP-N-acetylmuramoyl-L-alanyl-D-gamma-glutamyl-meso-2,6-diaminopimelate  (cytosol)
   Genes: bin_151_peg_1202

24. UTP-glucose-1-phosphate uridylyltransferase (irreversible) (GALUi), EC 2.7.7.64, 2.7.7.9
   D-Glucose 1-phosphate + H+ + UTP -> Diphosphate + UDPglucose  (cytosol)
   Genes: bin_151_peg_1209 or bin_151_peg_1761

25. Glutamine-fructose-6-phosphate transaminase (GF6PTA), EC 2.6.1.16
   D-Fructose 6-phosphate + L-Glutamine -> D-Glucosamine 6-phosphate + L-Glutamate  (cytosol)
   Genes: bin_151_peg_1669

26. Phosphoglucosamine mutase (PGAMT), EC 5.4.2.10
   D-Glucosamine 1-phosphate <-> D-Glucosamine 6-phosphate  (cytosol)
   Genes: bin_151_peg_1668

27. Glutamate racemase (GLUR), EC 5.1.1.3
   D-Glutamate <-> L-Glutamate  (cytosol)
   Genes: bin_151_peg_1223 or bin_151_peg_209 or bin_151_peg_651

28. Undecaprenyl-diphosphatase (UDCPDP)
   H2O + Undecaprenyl diphosphate -> H+ + Phosphate + Undecaprenyl phosphate  (cytosol)
   Genes: bin_151_peg_1830

29. Undecaprenyl-diphosphatase (periplasm) (UDCPDPex)
   H2O + Undecaprenyl diphosphate -> H+ + Phosphate + Undecaprenyl phosphate  (extracellular space)
   Genes: bin_151_peg_1830

Boundary reactions, extracellular space, leaves the system: Undecaprenyl phosphate.